One subsystem of 39482.0 (lanl/friendlyNets), a genome-scale metabolic model of Faecalicatena contorta: 4 reactions and 4 genes.
The model file names no subsystems; reactions are grouped by the subsystem or pathway that their identifiers have in BiGG, VMH, KEGG or MetaCyc, so a group may be only a fragment of its pathway.

reaction | equation | compartment | EC | gene rule | PMID
rxn45425_c0 | A(H2) + S-Adenosyl-L-methionine + GTP ⇌ 5'-Deoxyadenosine + an oxidized electron carrier + (8S)-3',8-cyclo-7,8-dihydroguanosine 5'-triphosphate + L-Methionine + H+ | cytosol | 4.1.99.22 | WP_055152739.1 | -
rxn45996_c0 | H2O + (8S)-3',8-cyclo-7,8-dihydroguanosine 5'-triphosphate ⇌ 8-amino-2,12,12-trihydroxy-4,4a,5a,6,9,10,11,11a,12,12a-decahydro-[1,3,2]dioxaphosphinino[4',5':5,6]pyrano[3,2-g]pteridine 2-oxide + PPi | cytosol | 4.6.1.17 | WP_055154001.1 | -
ATP:molybdopterin adenylyltransferase | Molybdopterin + ATP ⇌ PPi + 5'-O-{[({[(5aR,8R,9aR)-2-amino-4-oxo-6-sulfanyl-7-sulfido-3,5,5a,8,9a,10-hexahydro-4H-pyrano[3,2-g]pteridin-8-yl]methoxy}phosphinato)oxy]phosphinato}adenosine | cytosol | 2.7.7.75 | WP_050638762.1 | -
adenylyl-molybdopterin:molybdate molybdate transferase (AMP-forming) | Molybdate + 5'-O-{[({[(5aR,8R,9aR)-2-amino-4-oxo-6-sulfanyl-7-sulfido-3,5,5a,8,9a,10-hexahydro-4H-pyrano[3,2-g]pteridin-8-yl]methoxy}phosphinato)oxy]phosphinato}adenosine + H+ → Mo-molybdopterin + H2O + AMP | cytosol | 2.10.1.1 | WP_055152477.1 | -

Subsystem: molybdenum cofactor biosynthesis